One subsystem of Gut microbiome atlas model msp_0463, a genome-scale metabolic model of [Clostridium] sp. CAG:167 (metagenomic species pangenome msp_0463): 7 reactions.
The model file names no subsystems; reactions are grouped by the subsystem or pathway that their identifiers have in BiGG, VMH, KEGG or MetaCyc, so a group may be only a fragment of its pathway.

1. Isocitrate:NADP+ oxidoreductase (decarboxylating), EC 1.1.1.42
   NADP + Isocitrate => NADPH + CO2 + 2-Oxoglutarate  (cytosol)

2. glutathione hydralase (periplasmic), EC 2.3.2.2, 3.4.11.4
   H2O + GSH <=> L-Glutamate + Cys-Gly  (cytosol)

3. membrane alanyl aminopeptidase, EC 3.4.11.2, 3.4.11.1, 3.4.11.23, 3.4.13.3
   H2O + Cys-Gly <=> Glycine + L-Cysteine  (cytosol)

4. trypanothione:hydroperoxide oxidoreductase, EC 1.11.1.15
   TSH + ROOH => H2O + TSST + ROH  (cytosol)

5. tryparedoxin:hydroperoxide oxidoreductase, EC 1.11.1.15, 1.11.1.-
   2 H+ + ROOH + Tryparedoxin => H2O + ROH + Tryparedoxin disulfide  (cytosol)

6. 2'-deoxyribonucleoside-diphosphate:tryparedoxin-disulfide, EC 1.17.4.1
   H2O + 2'-Deoxyribonucleoside diphosphate + Tryparedoxin disulfide => 2 H+ + Ribonucleoside diphosphate + Tryparedoxin  (cytosol)

7. 2'-deoxyribonucleoside-diphosphate:trypanothione-disulfide, EC 1.17.4.1
   TSH + Ribonucleoside diphosphate => H2O + TSST + 2'-Deoxyribonucleoside diphosphate  (cytosol)

Subsystem: Glutathione metabolism